Path2Models BMID000000141230: Limonene and pinene degradation
Organism: Spirosoma linguale (strain ATCC 33905 / DSM 74 / LMG 10896)
3 reactions and 5 genes.
The model assigns no subsystems; reactions are grouped by the KEGG pathway of their KEGG reaction, so a group may be only a fragment of its pathway. Arrows are two-way because the pipeline did not curate directions.

1. Aldehyde:NAD+ oxidoreductase (MNXR4546_i), EC 1.2.1.3
   H2O + perillyl aldehyde + NAD(+) <-> 2 H(+) + NADH(2-) + perillate  (intracellular)
   Genes: Slin_1742 or Slin_2333 or Slin_3069

2. trans-2-Methyl-5-isopropylhexa-2,5-dienoyl-CoA hydro-lyase (MNXR4971_i), EC 4.2.1.17
   3-Hydroxy-2,6-dimethyl-5-methylene-heptanoyl-CoA <-> trans-2-Methyl-5-isopropylhexa-2,5-dienoyl-CoA + H2O  (intracellular)
   Genes: Slin_1507 or Slin_6109

3. cis-2-Methyl-5-isopropylhexa-2,5-dienoyl-CoA hydro-lyase (MNXR1023_i), EC 4.2.1.17
   3-Hydroxy-2,6-dimethyl-5-methylene-heptanoyl-CoA <-> cis-2-Methyl-5-isopropylhexa-2,5-dienoyl-CoA + H2O  (intracellular)
   Genes: Slin_1507 or Slin_6109